One subsystem of Mada85 (Talon-Jost/SynCom), a genome-scale metabolic model of an organism or community that the file does not name: 9 reactions and 6 genes.

reaction | equation | compartment | EC | gene rule | PMID
Ferulate:CoA ligase (AMP-forming) | ATP + CoA + Ferulate => PPi + H+ + AMP + Feruloyl-CoA | cytosol | 6.2.1.34 | gnl_DSMZ_unitig_0_quiver_consensus_1603439_1601883 or gnl_DSMZ_unitig_0_quiver_consensus_230616_232151 or gnl_DSMZ_unitig_0_quiver_consensus_3286444_3284924 or gnl_DSMZ_unitig_0_quiver_consensus_516688_518130 or gnl_DSMZ_unitig_0_quiver_consensus_912823_911351 | -
flavanone,2-oxoglutarate:oxygen oxidoreductase (3-hydroxylating) | O2 + 2-Oxoglutarate + Naringenin => CO2 + Succinate + Aromadendrin | cytosol | 1.14.11.9 | gnl_DSMZ_unitig_0_quiver_consensus_1964604_1963651 | -
flavanone,2-oxoglutarate:oxygen oxidoreductase (3-hydroxylating) | O2 + 2-Oxoglutarate + Eriodictyol => CO2 + Succinate + Taxifolin | cytosol | 1.14.11.9 | gnl_DSMZ_unitig_0_quiver_consensus_1964604_1963651 | -
flavanone,2-oxoglutarate:oxygen oxidoreductase (3-hydroxylating) | O2 + 2-Oxoglutarate + Dihydrotricetin => CO2 + Succinate + Ampelopsin | cytosol | 1.14.11.9 | gnl_DSMZ_unitig_0_quiver_consensus_1964604_1963651 | -
flavanone,2-oxoglutarate:oxygen oxidoreductase (3-hydroxylating) | O2 + 2-Oxoglutarate + Flavanone => CO2 + Succinate + Dihydroflavonol | cytosol | 1.14.11.9 | gnl_DSMZ_unitig_0_quiver_consensus_1964604_1963651 | -
flavanone,2-oxoglutarate:oxygen oxidoreductase (3-hydroxylating) | O2 + 2-Oxoglutarate + Pinocembrin => CO2 + Succinate + Pinobanksin | cytosol | 1.14.11.9 | gnl_DSMZ_unitig_0_quiver_consensus_1964604_1963651 | -
flavanone,2-oxoglutarate:oxygen oxidoreductase (3-hydroxylating) | O2 + 2-Oxoglutarate + Liquiritigenin => CO2 + Succinate + Garbanzol | cytosol | 1.14.11.9 | gnl_DSMZ_unitig_0_quiver_consensus_1964604_1963651 | -
flavanone,2-oxoglutarate:oxygen oxidoreductase (3-hydroxylating) | O2 + 2-Oxoglutarate + Butin => CO2 + Succinate + Fustin | cytosol | 1.14.11.9 | gnl_DSMZ_unitig_0_quiver_consensus_1964604_1963651 | -
flavanone,2-oxoglutarate:oxygen oxidoreductase (3-hydroxylating) | O2 + 2-Oxoglutarate + (2S)-Flavanone => CO2 + Succinate + Dihydroflavonol | cytosol | 1.14.11.9 | gnl_DSMZ_unitig_0_quiver_consensus_1964604_1963651 | -

Subsystem: flavonoid biosynthesis